Pathway: Peroxisome - Borrelia hermsii CC1
KEGG pathway bhi04146
Organism: Borrelia hermsii CC1 (Prokaryotes > Bacteria > Spirochaetota > Borrelia)
Genes are placed on KEGG's reference pathway by orthology. The organism may not use every step.
Only part of this genome's gene assignments is listed here.
Class: Cellular Processes > Transport and catabolism

[Genes]
* L283_00740: superoxide dismutase [K04564; EC 1.15.1.1]
